A KEGG organism pathway
Organism: Sphingomonas sp. So64.6b (Prokaryotes > Bacteria > Alphaproteobacteria > Sphingomonas)
Derived from the reference map by orthology, which does not show that the pathway is active here.
Only part of this genome's gene assignments is listed here.

[Reactions]
3,4-Dihydroxybenzoate => 4-Carboxy-2-hydroxymuconate semialdehyde. 3,4-Dihydroxybenzoate + Oxygen <=> 4-Carboxy-2-hydroxymuconate semialdehyde (R01632, EC 1.13.11.8). Catalysed by protocatechuate 4,5-dioxygenase, alpha chain: ligA (G4G27_09390), ligA (G4G27_09420).

This pathway is Polycyclic aromatic hydrocarbon degradation - Sphingomonas sp. So64.6b.
KEGG pathway spso00624
Class: Metabolism > Xenobiotics biodegradation and metabolism
